EMBL GEMs Arsenophonus endosymbiont str Hangzhou of Nilaparvata lugens: Methionine Metabolism
Organism: Arsenophonus endosymbiont str Hangzhou of Nilaparvata lugens
12 reactions and 8 genes.
The model file names no subsystems; reactions are grouped by the subsystem or pathway that their identifiers have in BiGG, VMH, KEGG or MetaCyc, so a group may be only a fragment of its pathway.

1. S-adenosylhomocysteine nucleosidase (AHCYSNS), EC 3.2.2.9
   S-Adenosyl-L-homocysteine + H2O → Adenine + S-Ribosyl-L-homocysteine  (cytosol)
   Genes: WP_032116630.1 or WP_032116631.1

2. S-ribosylhomocysteine cleavage enzyme (RHCCE), EC 4.4.1.21
   S-Ribosyl-L-homocysteine → 4,5-dihydroxy-2,3-pentanedione + L-Homocysteine  (cytosol)
   Genes: WP_032115487.1

3. 4,5-dihydroxy-2,3-pentanedione cyclization (spontaneous) (DHPTDCs2)
   4,5-dihydroxy-2,3-pentanedione → (2R,4S)-2-methyl-2,4-dihydroxydihydrofuran-3-one  (cytosol)
   Genes: none (spontaneous)

4. (2R,4S)-2-methyl-2,3,3,4-tetrahydroxytetrahydrofuran synthesis (spontaneous) (MTHTHFSs)
   H2O + (2R,4S)-2-methyl-2,4-dihydroxydihydrofuran-3-one → (2R,4S)-2-methyl-2,3,3,4-tetrahydroxytetrahydrofuran  (cytosol)
   Genes: none (spontaneous)

5. Cystathionine beta synthase (CYSTS), EC 4.2.1.22
   L-Homocysteine + L-Serine → L-Cystathionine + H2O  (cytosol)
   Genes: WP_032116109.1

6. Cystathionine g lyase (CYSTGL), EC 4.4.1.1
   L-Cystathionine + H2O → 2-Oxobutanoate + L-Cysteine + Ammonium  (cytosol)
   Genes: WP_032115441.1

7. O-succinylhomoserine lyase (L-cysteine) (SHSL1), EC 2.5.1.48
   L-Cysteine + O-Succinyl-L-homoserine → L-Cystathionine + H+ + Succinate  (cytosol)
   Genes: WP_032115441.1

8. Homoserine O-succinyltransferase (HSST), EC 2.3.1.46
   L-Homoserine + Succinyl-CoA → Coenzyme A + O-Succinyl-L-homoserine  (cytosol)

9. O-succinylhomoserine lyase (H2S) (SHSL2r), EC 2.5.1.48
   Hydrogen sulfide + O-Succinyl-L-homoserine → H+ + L-Homocysteine + Succinate  (cytosol)
   Genes: WP_032115441.1

10. O succinylhomoserine lyase  elimination   reversible (SHSL4r), EC 4.2.99.9
   H2O + O-Succinyl-L-homoserine → 2-Oxobutanoate + H+ + Ammonium + Succinate  (cytosol)
   Genes: WP_032115441.1

11. L-methionine-R-sulfoxide reductase (METSOXR2), EC 1.8.4.14
   L-methionine-R-sulfoxide + Reduced thioredoxin → H2O + L-Methionine + Oxidized thioredoxin  (cytosol)
   Genes: WP_032114322.1 and WP_032114967.1

12. Methionine adenosyltransferase (METAT), EC 2.5.1.6
   ATP + H2O + L-Methionine → S-Adenosyl-L-methionine + Phosphate + Diphosphate  (cytosol)
   Genes: WP_032116520.1